Path2Models BMID000000142577: Carbon fixation pathways in prokaryotes
Organism: Listeria monocytogenes SLCC2540
21 reactions and 32 genes.
The model assigns no subsystems; reactions are grouped by the KEGG pathway of their KEGG reaction, so a group may be only a fragment of its pathway. Arrows are two-way because the pipeline did not curate directions.

- H2O + cis-aconitate(3-) ⇌ isocitrate(3-) in the intracellular. isocitrate hydro-lyase (cis-aconitate-forming) (EC 4.2.1.3), encoded by LMOSLCC2540_1721.
- CO(2) + 2-oxoglutarate + NADPH ⇌ NADP(+) + isocitrate(3-) in the intracellular. Isocitrate:NADP+ oxidoreductase (decarboxylating) (EC 1.1.1.42), encoded by LMOSLCC2540_1646.
- H(+) + malonyl-CoA(5-) + NADPH ⇌ CoA + 3-oxopropanoate + NADP(+) in the intracellular. 3-oxopropanoate:NADP+ oxidoreductase (CoA-malonylating) (EC 1.2.1.-, 1.2.1.18, 1.2.1.75), encoded by LMOSLCC2540_0395.
- (6R)-5,10-methylenetetrahydrofolate + NADP(+) ⇌ (6R)-5,10-methenyltetrahydrofolate + NADPH in the intracellular. 5,10-methylenetetrahydrofolate:NADP+ oxidoreductase (EC 1.5.1.5), encoded by LMOSLCC2540_1410.
- H2O + (6R)-5,10-methenyltetrahydrofolate ⇌ H(+) + 10-formyltetrahydrofolate(2-) in the intracellular. 5,10-Methenyltetrahydrofolate 5-hydrolase (decyclizing) (EC 3.5.4.9, 6.3.4.3), encoded by LMOSLCC2540_1410.
- ATP + formate + (6S)-5,6,7,8-tetrahydrofolate ⇌ 10-formyltetrahydrofolate(2-) + ADP + phosphate in the intracellular. Formate:tetrahydrofolate ligase (ADP-forming) (EC 3.5.4.9, 6.3.4.3), encoded by LMOSLCC2540_1958 or LMOSLCC2540_1845 or LMOSLCC2540_1846.
- formate + NADP(+) ⇌ CO(2) + NADPH in the intracellular. formate:NADP+ oxidoreductase (EC 1.2.1.2, 1.2.1.43), encoded by LMOSLCC2540_2622.
- H(+) + CO(2) + reduced ferredoxin + acetyl-CoA(4-) ⇌ CoA + oxidized ferredoxin + pyruvate in the intracellular. pyruvate:ferredoxin 2-oxidoreductase (CoA-acetylating) (EC 1.2.7.-, 1.2.7.1), encoded by LMOSLCC2540_1052 or LMOSLCC2540_1053 or LMOSLCC2540_1054 or LMOSLCC2540_1055 or LMOSLCC2540_1421 or LMOSLCC2540_1458 or LMOSLCC2540_1998 or LMOSLCC2540_0826.
- 2 H(+) + CO(2) + 2 reduced ferredoxin + succinyl-CoA(5-) ⇌ CoA + 2 oxidized ferredoxin + 2-oxoglutarate in the intracellular. 2-oxoglutarate:ferredoxin oxidoreductase (decarboxylating) (EC 1.2.7.3), encoded by LMOSLCC2540_1055 or LMOSLCC2540_1421.
- pyruvate + ATP + bicarbonate ⇌ H(+) + oxaloacetate + ADP + phosphate in the intracellular. Pyruvate:carbon-dioxide ligase (ADP-forming) (EC 6.4.1.1), encoded by LMOSLCC2540_1068.
- CoA + citrate + ATP ⇌ acetyl-CoA(4-) + oxaloacetate + ADP + phosphate in the intracellular. acetyl-CoA:oxaloacetate C-acetyltransferase [(pro-S)-carboxymethyl-forming, ADP-phosphorylating] (EC 2.3.3.8, 4.1.3.6), encoded by LMOSLCC2540_1647.
- diphosphate(3-) + AMP + acetyl-CoA(4-) ⇌ CoA + acetate + ATP in the intracellular. Acetate:CoA ligase (AMP-forming) (EC 6.2.1.1), encoded by LMOSLCC2540_2773.
- acetyl phosphate(2-) + ADP ⇌ acetate + ATP in the intracellular. ATP:acetate phosphotransferase (EC 2.7.2.1, 2.7.2.15), encoded by LMOSLCC2540_1146 or LMOSLCC2540_1661.
- CoA + acetoacetyl-CoA(4-) ⇌ 2 acetyl-CoA(4-) in the intracellular. Acetyl-CoA:acetyl-CoA C-acetyltransferase (EC 2.3.1.16, 2.3.1.9), encoded by LMOSLCC2540_1492.
- CoA + acetyl phosphate(2-) ⇌ acetyl-CoA(4-) + phosphate in the intracellular. acetyl-CoA:phosphate acetyltransferase (EC 2.3.1.8), encoded by LMOSLCC2540_2199.
- H(+) + malonyl-CoA(5-) + ADP + phosphate ⇌ acetyl-CoA(4-) + ATP + bicarbonate in the intracellular. Acetyl-CoA:carbon-dioxide ligase (ADP-forming) (EC 6.4.1.2), encoded by LMOSLCC2540_1406 or LMOSLCC2540_1407 or LMOSLCC2540_1652 or LMOSLCC2540_1653.
- pyruvate + ATP + phosphate ⇌ H(+) + diphosphate(3-) + AMP + phosphoenolpyruvate in the intracellular. ATP:pyruvate,phosphate phosphotransferase (EC 2.7.9.1), encoded by LMOSLCC2540_1949.
- H2O + pyruvate + ATP ⇌ 2 H(+) + AMP + phosphoenolpyruvate + phosphate in the intracellular. ATP:pyruvate,water phosphotransferase (EC 2.7.9.2), encoded by LMOSLCC2540_0432 or LMOSLCC2540_1650.
- H2O + cis-aconitate(3-) ⇌ citrate in the intracellular. citrate hydro-lyase (cis-aconitate-forming) (EC 4.2.1.3, 4.2.1.4), encoded by LMOSLCC2540_1721.
- H(+) + succinate(2-) + FAD ⇌ H(+) + FADH2 + fumarate(2-) in the intracellular. Succinate:(acceptor) oxidoreductase (EC 1.3.5.1, 1.3.99.1), encoded by LMOSLCC2540_0368.
- H2O + fumarate(2-) ⇌ (S)-malate in the intracellular. (S)-malate hydro-lyase (fumarate-forming) (EC 4.2.1.2), encoded by LMOSLCC2540_2324.

Genes: LMOSLCC2540_2773, LMOSLCC2540_2324, LMOSLCC2540_1721, LMOSLCC2540_1068, LMOSLCC2540_1492, LMOSLCC2540_2199, LMOSLCC2540_1146, LMOSLCC2540_1661, LMOSLCC2540_1646, LMOSLCC2540_1949, LMOSLCC2540_0432, LMOSLCC2540_1650, LMOSLCC2540_1406, LMOSLCC2540_1407, LMOSLCC2540_1652, LMOSLCC2540_1653, LMOSLCC2540_0395, LMOSLCC2540_0368, LMOSLCC2540_1410, LMOSLCC2540_1958, LMOSLCC2540_1845, LMOSLCC2540_1846, LMOSLCC2540_1052, LMOSLCC2540_1053, LMOSLCC2540_1054, LMOSLCC2540_1055, LMOSLCC2540_1421, LMOSLCC2540_1458, LMOSLCC2540_1998, LMOSLCC2540_0826, LMOSLCC2540_1647, LMOSLCC2540_2622